Cardiolipin Biosynthesis CL(10:0/a-15:0/18:2(9Z,11Z)/21:0) (SMP0179656)

Organism: Homo sapiens
Category: Metabolite Pathway / Metabolic

Summary
Cardiolipin (CL) is an important component of the inner mitochondrial membrane where it constitutes about 20% of the total lipid composition. It is essential for the optimal function of numerous enzymes that are involved in mitochondrial energy metabolism (Wikipedia). Cardiolipin biosynthesis occurs mainly in the mitochondria, but there also exists an alternative synthesis route for CDP-diacylglycerol that takes place in the endoplasmic reticulum. This second route may supplement this pathway. All membrane-localized enzymes are coloured dark green in the image. First, dihydroxyacetone phosphate (or glycerone phosphate) from glycolysis is used by the cytosolic enzyme glycerol-3-phosphate dehydrogenase [NAD(+)] to synthesize sn-glycerol 3-phosphate. Second, the mitochondrial outer membrane enzyme glycerol-3-phosphate acyltransferase esterifies an acyl-group to the sn-1 position of sn-glycerol 3-phosphate to form 1-acyl-sn-glycerol 3-phosphate (lysophosphatidic acid or LPA). Third, the enzyme 1-acyl-sn-glycerol-3-phosphate acyltransferase converts LPA into phosphatidic acid (PA or 1,2-diacyl-sn-glycerol 3-phosphate) by esterifying an acyl-group to the sn-2 position of the glycerol backbone. PA is then transferred to the inner mitochondrial membrane to continue cardiolipin synthesis. Fourth, magnesium-dependent phosphatidate cytidylyltransferase catalyzes the conversion of PA into CDP-diacylglycerol. Fifth, CDP-diacylglycerol--glycerol-3-phosphate 3-phosphatidyltransferase synthesizes phosphatidylglycerophosphate (PGP). Sixth, phosphatidylglycerophosphatase and protein-tyrosine phosphatase dephosphorylates PGP to form phosphatidylglycerol (PG). Last, cardiolipin synthase catalyzes the synthesis of cardiolipin by transferring a phosphatidyl group from a second CDP-diacylglycerol to PG. It requires a divalent metal cation cofactor.

References
PMID 16678169, PMID 21173190, PMID 22409430, PMID 18238778, PMID 16460752, PMID 24549054, PMID 7772607, PMID 14702039, PMID 17974005